1839807.4 (emmamglass/ProbioticsAndWomensHealth): Chlorocyclohexane and chlorobenzene degradation
Organism: Rappaport israeli
4 reactions and 1 gene.
The model file names no subsystems; reactions are grouped by the subsystem or pathway that their identifiers have in BiGG, VMH, KEGG or MetaCyc, so a group may be only a fragment of its pathway.
Identifiers like dia:Dtpsy_1592 are KEGG genes, often of other species, which seem to stand in for this genome's matching genes.

- 1,3,4,6-Tetrachloro-1,4-cyclohexadiene + H2O ⇌ H+ + Cl- + 2,4,5-Trichloro-2,5-cyclohexadiene-1-ol in the cytosol. 1,3,4,6-Tetrachloro-1,4-cyclohexadiene chlorohydrolase (EC 3.8.1.5), encoded by dia:Dtpsy_1592.
- 2,4,5-Trichloro-2,5-cyclohexadiene-1-ol + H2O ⇌ 2,5-Dichloro-2,5-cyclohexadiene-1,4-diol + H+ + Cl- in the cytosol. LINB2-RXN (EC 3.8.1.5), encoded by dia:Dtpsy_1592.
- beta-BHC + H2O ⇌ beta-2,3,4,5,6-Pentachlorocyclohexanol + H+ + Cl- in the cytosol. beta-hexachlorocyclohexane halidohydrolase (EC 3.8.1.5), encoded by dia:Dtpsy_1592.
- H2O + beta-2,3,4,5,6-Pentachlorocyclohexanol ⇌ beta-2,3,5,6-Tetrachloro-1,4-cyclohexanediol + H+ + Cl- in the cytosol. beta-2,3,4,5,6-Pentachlorocyclohexanol halidohydrolase (EC 3.8.1.5), encoded by dia:Dtpsy_1592.